One subsystem of 1122979.3 (emmamglass/bacterialvaginosis_interactions), a genome-scale metabolic model of Prevotella amnii DSM 23384 = JCM 14753: 19 reactions and 24 genes.
The model file names no subsystems; reactions are grouped by the subsystem or pathway that their identifiers have in BiGG, VMH, KEGG or MetaCyc, so a group may be only a fragment of its pathway.
The model names genes by KEGG entries, such as pmz:HMPREF0659_A6890. These are probably homologs, not this organism's own genes.

- Glucose-1-phosphate <=> D-glucose-6-phosphate in the cytosol. Phosphoglucomutase (EC 5.4.2.2, 5.4.2.5), encoded by pmz:HMPREF0659_A6890 or salx:SALLE_v1c03860.
- D-glucose-6-phosphate <=> beta-D-Glucose 6-phosphate in the cytosol. Glucose-6-Phosphate Isomerase (EC 5.1.3.15, 5.3.1.9), encoded by pmz:HMPREF0659_A6044.
- beta-D-Glucose + ATP <=> beta-D-Glucose 6-phosphate + ADP + H+ in the cytosol. Glucokinase (EC 2.7.1.1, 2.7.1.2), encoded by pfus:ADJ77_02720.
- beta-D-Glucose 6-phosphate <=> D-fructose-6-phosphate in the cytosol. Glucose-6-Phosphate Isomerase (EC 5.3.1.9), encoded by pmz:HMPREF0659_A6044.
- H2O + Glucose-1-phosphate => Phosphate + ALPHA-D-GLUCOSE in the cytosol. Alpha-D-Glucose-1-Phosphate Phosphohydrolase (EC 3.1.3.10), encoded by pmz:HMPREF0659_A6609.
- ATP + ALPHA-D-GLUCOSE <=> 6-O-phosphonato-alpha-D-glucopyranose + ADP + H+ in the cytosol. ATP:alpha-D-glucose 6-phosphotransferase (EC 2.7.1.1, 2.7.1.2), encoded by pfus:ADJ77_02720.
- 6-O-phosphonato-alpha-D-glucopyranose <=> 6-O-phosphonato-beta-D-fructofuranose in the cytosol. RXN-6182 (EC 5.3.1.9), encoded by pmz:HMPREF0659_A6044.
- ATP + 6-O-phosphonato-beta-D-fructofuranose <=> ADP + H+ + 1,6-di-O-phosphonato-beta-D-fructofuranose in the cytosol. 6-phosphofructokinase (EC 2.7.1.11), encoded by pfus:ADJ77_11135.
- 1,6-di-O-phosphonato-beta-D-fructofuranose <=> Glycerone-phosphate + Glyceraldehyde3-phosphate in the cytosol. 1,6-Diphosphofructose aldolase (EC 4.1.2.13), encoded by pje:CRM71_02050.
- Glyceraldehyde3-phosphate <=> Glycerone-phosphate in the cytosol. Triosephosphate Isomerase (EC 5.3.1.1), encoded by pdt:Prede_2662 or peo:AS203_08950.
- NAD + Phosphate + Glyceraldehyde3-phosphate <=> 1,3-Bisphospho-D-glycerate + NADH + H+ in the cytosol. 3-phosphoglyceraldehyde dehydrogenase (EC 1.2.1.12, 1.2.1.59), encoded by peo:AS203_02265.
- ATP + 3-Phosphoglycerate <=> ADP + 1,3-Bisphospho-D-glycerate in the cytosol. 3-PGK (EC 2.7.2.3), encoded by pmz:HMPREF0659_A6964.
- H2O + 1,6-di-O-phosphonato-beta-D-fructofuranose <=> Phosphate + 6-O-phosphonato-beta-D-fructofuranose in the cytosol. D-fructose 1,6-diphosphatase (EC 3.1.3.11), encoded by pmz:HMPREF0659_A6511.
- D-Glucose <=> beta-D-Glucose in the cytosol. Aldose 1-epimerase (EC 5.1.3.3), encoded by pdn:HMPREF9137_1884.
- 3-Phosphoglycerate <=> 2-Phospho-D-glycerate in the cytosol. 2-Phospho-D-glycerate 2,3-phosphomutase (EC 5.4.2.1, 5.4.2.11, 5.4.2.12), encoded by pje:CRM71_12930 or pfus:ADJ77_05420.
- 2-Phospho-D-glycerate <=> H2O + Phosphoenolpyruvate in the cytosol. 14-3-2-protein (EC 4.2.1.11), encoded by pmz:HMPREF0659_A5778.
- ADP + Phosphoenolpyruvate + H+ <=> ATP + Pyruvate in the cytosol. ATP:pyruvate 2-O-phosphotransferase (EC 2.7.1.40), encoded by mlp:MLM_2537 or pje:CRM71_12830.
- CoA + Pyruvate + 2 Oxidizedferredoxin <=> CO2 + Acetyl-CoA + H+ + 2 Reducedferredoxin in the cytosol. pyruvate synthase (EC 1.2.7.-, 1.2.7.1), encoded by pfus:ADJ77_03665 or pdn:HMPREF9137_0543 or pje:CRM71_05365 or pdn:HMPREF9137_1524 or pdn:HMPREF9137_0542.
- ATP + Oxaloacetate <=> ADP + CO2 + Phosphoenolpyruvate in the cytosol. ATP:oxaloacetate carboxy-lyase (transphosphorylating) (EC 4.1.1.49), encoded by pro:HMPREF0669_00767.

Subsystem: Glycolysis / Gluconeogenesis